Pantothenate and CoA biosynthesis in Homo sapiens
Subsystem of ecModel (SysBioChalmers/EnzymeConstrained_humanModels), a genome-scale metabolic model of Homo sapiens. It holds 51 reactions and 13 genes.

reaction | equation | compartment | EC | gene rule | PMID
(No1) | apo-[ACP] [cytosol] + CoA [cytosol] + 9.9206e-05 prot_Q9NRN7 [extracellular] -> [ACP] [cytosol] + PAP [cytosol] | several | - | AASDHPPT | -
(arm) | ATP + pantetheine -> pmet_HMR_4715 | mitochondria | - | PANK3 or PANK2 or PANK1 or PANK4 | -
(No1) | 0.00013103 prot_Q9H999 [extracellular] + pmet_HMR_4715 [mitochondria] -> ADP [mitochondria] + H+ [mitochondria] + phosphopantetheine [mitochondria] | several | - | PANK3 | -
(No1) | ATP [mitochondria] + H+ [mitochondria] + phosphopantetheine [mitochondria] + 6.109e-05 prot_Q13057 [extracellular] -> dephospho-CoA [mitochondria] + PPi [mitochondria] | several | - | COASY | -
(No1) | ATP [mitochondria] + dephospho-CoA [mitochondria] + 6.109e-05 prot_Q13057 [extracellular] -> ADP [mitochondria] + CoA [mitochondria] + H+ [mitochondria] | several | - | COASY | -
(No2) | 0.00013103 prot_Q9BZ23 [extracellular] + pmet_HMR_4715 [mitochondria] -> ADP [mitochondria] + H+ [mitochondria] + phosphopantetheine [mitochondria] | several | - | PANK2 | -
(No3) | 0.00013103 prot_Q8TE04 [extracellular] + pmet_HMR_4715 [mitochondria] -> ADP [mitochondria] + H+ [mitochondria] + phosphopantetheine [mitochondria] | several | - | PANK1 | -
(No4) | 0.00013103 prot_Q9NVE7 [extracellular] + pmet_HMR_4715 [mitochondria] -> ADP [mitochondria] + H+ [mitochondria] + phosphopantetheine [mitochondria] | several | - | PANK4 | -
(No1) | CoA [lysosome] + H2O [lysosome] + 1.1574e-06 prot_P11117 [extracellular] -> dephospho-CoA [lysosome] + Pi [lysosome] | several | - | ACP2 | -
(No1) | ATP [cytosol] + dephospho-CoA [cytosol] + 6.109e-05 prot_Q13057 [extracellular] -> ADP [cytosol] + CoA [cytosol] + H+ [cytosol] | several | - | COASY | -
(arm) | ATP + pantetheine -> pmet_HMR_4714 | cytosol | - | PANK3 or PANK2 or PANK1 or PANK4 | -
(No1) | pmet_HMR_4714 [cytosol] + 0.00013103 prot_Q9H999 [extracellular] -> ADP [cytosol] + H+ [cytosol] + phosphopantetheine [cytosol] | several | - | PANK3 | -
(No1) | ATP [cytosol] + H+ [cytosol] + phosphopantetheine [cytosol] + 6.109e-05 prot_Q13057 [extracellular] -> dephospho-CoA [cytosol] + PPi [cytosol] | several | - | COASY | -
(No1) | dephospho-CoA [cytosol] + H2O [cytosol] + 4.2735e-07 prot_P22413 [extracellular] -> AMP [cytosol] + 2 H+ [cytosol] + phosphopantetheine [cytosol] | several | - | ENPP1 | -
(reversible) (No1) | dephospho-CoA [cytosol] + PPi [cytosol] + 5.7238e-05 prot_Q13057 [extracellular] -> ATP [cytosol] + H+ [cytosol] + phosphopantetheine [cytosol] | several | - | COASY | -
(No2) | pmet_HMR_4714 [cytosol] + 0.00013103 prot_Q9BZ23 [extracellular] -> ADP [cytosol] + H+ [cytosol] + phosphopantetheine [cytosol] | several | - | PANK2 | -
(No3) | pmet_HMR_4714 [cytosol] + 0.00013103 prot_Q8TE04 [extracellular] -> ADP [cytosol] + H+ [cytosol] + phosphopantetheine [cytosol] | several | - | PANK1 | -
(No4) | pmet_HMR_4714 [cytosol] + 0.00013103 prot_Q9NVE7 [extracellular] -> ADP [cytosol] + H+ [cytosol] + phosphopantetheine [cytosol] | several | - | PANK4 | -
(arm) | H+ + N-pantothenoylcysteine -> pmet_HMR_4716 | cytosol | - | GCDH or SYCE2 | -
(No1) | 2.1044e-05 prot_Q92947 [extracellular] + pmet_HMR_4716 [cytosol] -> CO2 [cytosol] + pantetheine [cytosol] | several | - | GCDH | -
(No1) | H2O [cytosol] + pantetheine [cytosol] + 1.6534e-05 prot_O95498 [extracellular] -> cysteamine [cytosol] + pantothenate [cytosol] | several | - | VNN2 | -
(reversible) (No1) | cysteamine [cytosol] + pantothenate [cytosol] + 1.6534e-05 prot_O95498 [extracellular] -> H2O [cytosol] + pantetheine [cytosol] | several | - | VNN2 | -
(arm) | ATP + pantothenate -> pmet_HMR_4718 | cytosol | - | PANK3 or PANK2 or PANK1 or PANK4 | -
(No1) | 0.00013103 prot_Q9H999 [extracellular] + pmet_HMR_4718 [cytosol] -> ADP [cytosol] + D-4-phosphopantothenate [cytosol] + H+ [cytosol] | several | - | PANK3 | -
(No1) | CTP [cytosol] + cysteine [cytosol] + D-4-phosphopantothenate [cytosol] + 0.00052411 prot_Q9HAB8 [extracellular] -> (R)-4-phosphopantothenoyl-cysteine [cytosol] + CMP [cytosol] + H+ [cytosol] + PPi [cytosol] | several | - | PPCS | -
(No1) | (R)-4-phosphopantothenoyl-cysteine [cytosol] + H+ [cytosol] + 9.5785e-05 prot_Q96CD2 [extracellular] -> CO2 [cytosol] + phosphopantetheine [cytosol] | several | - | PPCDC | -
(arm) | (R)-4-phosphopantothenoyl-cysteine + ADP + H+ -> pmet_HMR_4730 | cytosol | - | PANK3 or PANK2 or PANK1 or PANK4 | -
(No1) | 1.0927 prot_Q9H999 [extracellular] + pmet_HMR_4730 [cytosol] -> ATP [cytosol] + N-pantothenoylcysteine [cytosol] | several | - | PANK3 | -
(reversible) (arm) | ATP + N-pantothenoylcysteine -> pmet_HMR_4730_REV | cytosol | - | PANK3 or PANK2 or PANK1 or PANK4 | -
(reversible) (No1) | 0.00013103 prot_Q9H999 [extracellular] + pmet_HMR_4730_REV [cytosol] -> (R)-4-phosphopantothenoyl-cysteine [cytosol] + ADP [cytosol] + H+ [cytosol] | several | - | PANK3 | -
(reversible) (No2) | 0.00013103 prot_Q9BZ23 [extracellular] + pmet_HMR_4730_REV [cytosol] -> (R)-4-phosphopantothenoyl-cysteine [cytosol] + ADP [cytosol] + H+ [cytosol] | several | - | PANK2 | -
(reversible) (No3) | 0.00013103 prot_Q8TE04 [extracellular] + pmet_HMR_4730_REV [cytosol] -> (R)-4-phosphopantothenoyl-cysteine [cytosol] + ADP [cytosol] + H+ [cytosol] | several | - | PANK1 | -
(reversible) (No4) | 0.00013103 prot_Q9NVE7 [extracellular] + pmet_HMR_4730_REV [cytosol] -> (R)-4-phosphopantothenoyl-cysteine [cytosol] + ADP [cytosol] + H+ [cytosol] | several | - | PANK4 | -
(No2) | 1.0927 prot_Q9BZ23 [extracellular] + pmet_HMR_4730 [cytosol] -> ATP [cytosol] + N-pantothenoylcysteine [cytosol] | several | - | PANK2 | -
(No3) | 1.0927 prot_Q8TE04 [extracellular] + pmet_HMR_4730 [cytosol] -> ATP [cytosol] + N-pantothenoylcysteine [cytosol] | several | - | PANK1 | -
(No4) | 1.0927 prot_Q9NVE7 [extracellular] + pmet_HMR_4730 [cytosol] -> ATP [cytosol] + N-pantothenoylcysteine [cytosol] | several | - | PANK4 | -
(No2) | 0.00013103 prot_Q9BZ23 [extracellular] + pmet_HMR_4718 [cytosol] -> ADP [cytosol] + D-4-phosphopantothenate [cytosol] + H+ [cytosol] | several | - | PANK2 | -
(No3) | 0.00013103 prot_Q8TE04 [extracellular] + pmet_HMR_4718 [cytosol] -> ADP [cytosol] + D-4-phosphopantothenate [cytosol] + H+ [cytosol] | several | - | PANK1 | -
(No4) | 0.00013103 prot_Q9NVE7 [extracellular] + pmet_HMR_4718 [cytosol] -> ADP [cytosol] + D-4-phosphopantothenate [cytosol] + H+ [cytosol] | several | - | PANK4 | -
(No2) | pmet_HMR_4716 [cytosol] + 2.1044e-05 prot_Q6PIF2 [extracellular] -> CO2 [cytosol] + pantetheine [cytosol] | several | - | SYCE2 | -
(arm) | (R)-4-phosphopantothenoyl-cysteine + ADP + H+ -> pmet_HMR_4731 | mitochondria | - | PANK3 or PANK2 or PANK1 or PANK4 | -
(No1) | 1.0927 prot_Q9H999 [extracellular] + pmet_HMR_4731 [mitochondria] -> ATP [mitochondria] + N-pantothenoylcysteine [mitochondria] | several | - | PANK3 | -
(reversible) (arm) | ATP + N-pantothenoylcysteine -> pmet_HMR_4731_REV | mitochondria | - | PANK3 or PANK2 or PANK1 or PANK4 | -
(reversible) (No1) | 0.00013103 prot_Q9H999 [extracellular] + pmet_HMR_4731_REV [mitochondria] -> (R)-4-phosphopantothenoyl-cysteine [mitochondria] + ADP [mitochondria] + H+ [mitochondria] | several | - | PANK3 | -
(No1) | (R)-4-phosphopantothenoyl-cysteine [mitochondria] + H+ [mitochondria] + 9.5785e-05 prot_Q96CD2 [extracellular] -> CO2 [mitochondria] + phosphopantetheine [mitochondria] | several | - | PPCDC | -
(reversible) (No2) | 0.00013103 prot_Q9BZ23 [extracellular] + pmet_HMR_4731_REV [mitochondria] -> (R)-4-phosphopantothenoyl-cysteine [mitochondria] + ADP [mitochondria] + H+ [mitochondria] | several | - | PANK2 | -
(reversible) (No3) | 0.00013103 prot_Q8TE04 [extracellular] + pmet_HMR_4731_REV [mitochondria] -> (R)-4-phosphopantothenoyl-cysteine [mitochondria] + ADP [mitochondria] + H+ [mitochondria] | several | - | PANK1 | -
(reversible) (No4) | 0.00013103 prot_Q9NVE7 [extracellular] + pmet_HMR_4731_REV [mitochondria] -> (R)-4-phosphopantothenoyl-cysteine [mitochondria] + ADP [mitochondria] + H+ [mitochondria] | several | - | PANK4 | -
(No2) | 1.0927 prot_Q9BZ23 [extracellular] + pmet_HMR_4731 [mitochondria] -> ATP [mitochondria] + N-pantothenoylcysteine [mitochondria] | several | - | PANK2 | -
(No3) | 1.0927 prot_Q8TE04 [extracellular] + pmet_HMR_4731 [mitochondria] -> ATP [mitochondria] + N-pantothenoylcysteine [mitochondria] | several | - | PANK1 | -
(No4) | 1.0927 prot_Q9NVE7 [extracellular] + pmet_HMR_4731 [mitochondria] -> ATP [mitochondria] + N-pantothenoylcysteine [mitochondria] | several | - | PANK4 | -